AGORA2 Campylobacter jejuni jejuni 81 176: ROS detoxification
Organism: Campylobacter jejuni jejuni 81 176
3 reactions and 3 genes.

- 2 H+ + 2 superoxide → Hydrogen peroxide + O2 in the cytosol. Superoxide Dismutase (EC 1.15.1.1), encoded by 6666666.58933.peg.225.
- Hydrogen peroxide + Reduced thioredoxin → 2 H2O + Oxidized thioredoxin in the cytosol. hydrogen peroxide reductase (thioredoxin) (EC 1.11.1.7), encoded by 6666666.58933.peg.204.
- 2 Hydrogen peroxide → 2 H2O + O2 in the cytosol. Hydrogen-Peroxide:Hydrogen-Peroxide Oxidoreductase Ec:1.11.1.6, encoded by 6666666.58933.peg.1377.

Genes: 6666666.58933.peg.225, 6666666.58933.peg.204, 6666666.58933.peg.1377